39491.0 (lanl/friendlyNets): Terpenoid backbone biosynthesis
Organism: Agathobacter rectalis
13 reactions and 7 genes.
The model file names no subsystems; reactions are grouped by the subsystem or pathway that their identifiers have in BiGG, VMH, KEGG or MetaCyc, so a group may be only a fragment of its pathway.

reaction | equation | compartment | EC | gene rule | PMID
1-Deoxy-D-xylulose-5-phosphate isomeroreductase | 2-C-methyl-D-erythritol4-phosphate + NADP ⇌ 1-deoxy-D-xylulose5-phosphate + NADPH + H+ | cytosol | 1.1.1.267 | UTB41548.1 | -
CTP: 2-C-Methyl-D-erythritol 4-phosphate cytidylyltransferase | CTP + 2-C-methyl-D-erythritol4-phosphate → PPi + 4--cytidine5-diphospho-2-C-methyl-D-erythritol | cytosol | 2.7.7.60 | UTB42134.1 | -
ATP:4-(Cytidine 5'-diphospho)-2-C-methyl-D-erythritol 2-phosphotransferase | 4--cytidine5-diphospho-2-C-methyl-D-erythritol + ATP → ADP + H+ + 2-phospho-4--cytidine5-diphospho-2-C-methyl-D-erythritol | cytosol | 2.7.1.148 | UTB42057.1 | -
2-Phospho-4-(cytidine 5'-diphospho)-2-C-methyl-D-erythritol CMP-lyase (cyclizing) | 2-phospho-4--cytidine5-diphospho-2-C-methyl-D-erythritol ⇌ 2-C-methyl-D-erythritol2-4-cyclodiphosphate + CMP | cytosol | 4.6.1.12 | UTB41802.1 | -
(E)-4-hydroxy-3-methylbut-2-en-1-yl-diphosphate:oxidized ferredoxinoxidoreductase (hydrating) | 2 H+ + 2-C-methyl-D-erythritol2-4-cyclodiphosphate + 2 Reducedferredoxin → H2O + 1-Hydroxy-2-methyl-2-butenyl 4-diphosphate + 2 Oxidizedferredoxin | cytosol | 1.17.7.1 | - | -
1-hydroxy-2-methyl-2-(E)-butenyl 4-diphosphate reductase (dmpp) | 1-Hydroxy-2-methyl-2-butenyl 4-diphosphate + NADH + H+ → DMAPP + H2O + NAD | cytosol | 1.17.1.2 | UTB41668.1 | -
Dimethylallyl-diphosphate:isopentenyl-diphosphate | Isopentenyldiphosphate + DMAPP → PPi + H+ + Geranyldiphosphate | cytosol | 2.5.1.1 | - | -
Geranyl-diphosphate:isopentenyl-diphosphate geranyltrans-transferase | Geranyldiphosphate + Isopentenyldiphosphate → PPi + H+ + Farnesyldiphosphate | cytosol | 2.5.1.10 | UTB43710.1 | -
(2E,6E)-farnesyl-diphosphate:isopentenyl-diphosphate farnesyltranstransferase (adding 4 isopentenyl units) | 4 Isopentenyldiphosphate + Farnesyldiphosphate → 4 PPi + 4 H+ + all-trans-Heptaprenyl diphosphate | cytosol | 2.5.1.30 | UTB41652.1 | -
isopentenyl-diphosphate:NAD(P)+ oxidoreductase | NADPH + H+ + 1-Hydroxy-2-methyl-2-butenyl 4-diphosphate → H2O + NADP + Isopentenyldiphosphate | cytosol | 1.17.1.2 | UTB41668.1 | -
(2E,6E)-farnesyl-diphosphate:isopentenyl-diphosphate cistransferase (adding 8 isopentenyl units) | 7 Isopentenyldiphosphate + trans,trans,cis-Geranylgeranyl diphosphate → 7 PPi + 7 H+ + Bactoprenyl diphosphate | cytosol | 2.5.1.31 | - | -
S-Adenosyl-L-methionine:protein-C-terminal-S-farnesyl-L-cysteine O-methyltransferase | Protein C-terminal S-farnesyl-L-cysteine methyl ester + S-Adenosyl-homocysteine → Protein C-terminal S-farnesyl-L-cysteine + S-Adenosyl-L-methionine | cytosol | 2.1.1.100 | - | -
prenylcycteine methylesterase | H+ + Methanol + Protein C-terminal S-farnesyl-L-cysteine → H2O + Protein C-terminal S-farnesyl-L-cysteine methyl ester | cytosol | 3.1.1.- | - | -

Genes: UTB41548.1, UTB41802.1, UTB42057.1, UTB41668.1, UTB42134.1, UTB43710.1, UTB41652.1